Pathway: Biosynthesis of secondary metabolites - Salinimicrobium tongyeongense (part 1 of 2)
KEGG pathway sahn01110
Organism: Salinimicrobium tongyeongense (Prokaryotes > Bacteria > Bacteroidota > Salinimicrobium)
The steps and any description are KEGG's general ones. This genome's genes are matched to them by orthology.
Only part of this genome's gene assignments is listed here.
Class: Pathway map

[Heme biosynthesis, plants and bacteria, glutamate => heme (module M00121, complete in this genome)]
(1) L-Glutamate <=> L-Glutamyl-tRNA(Glu). tRNA(Glu) + L-Glutamate + ATP <=> L-Glutamyl-tRNA(Glu) + Diphosphate + AMP (R05578, EC 6.1.1.17). Catalysed by glutamyl-tRNA synthetase: JRG66_07255.
(2) L-Glutamyl-tRNA(Glu) <=> (S)-4-Amino-5-oxopentanoate. L-Glutamyl-tRNA(Glu) + NADPH + H+ <=> (S)-4-Amino-5-oxopentanoate + tRNA(Glu) + NADP+ (R04109, EC 1.2.1.70). Catalysed by glutamyl-tRNA reductase: hemA (JRG66_06810).
(3) (S)-4-Amino-5-oxopentanoate <=> 5-Aminolevulinate. 5-Aminolevulinate <=> (S)-4-Amino-5-oxopentanoate (R02272, EC 5.4.3.8). Catalysed by glutamate-1-semialdehyde 2,1-aminomutase: hemL (JRG66_04910).
(4) 5-Aminolevulinate <=> Porphobilinogen. 2 5-Aminolevulinate <=> Porphobilinogen + 2 H2O (R00036, EC 4.2.1.24). Catalysed by porphobilinogen synthase: hemB (JRG66_06835).
(5) Porphobilinogen <=> Hydroxymethylbilane. 4 Porphobilinogen + H2O <=> Hydroxymethylbilane + 4 Ammonia (R00084, EC 2.5.1.61). Catalysed by hydroxymethylbilane synthase: hemC (JRG66_06815).
(6) Hydroxymethylbilane <=> Uroporphyrinogen III. Hydroxymethylbilane <=> Uroporphyrinogen III + H2O (R03165, EC 4.2.1.75). Catalysed by uroporphyrinogen-III synthase: JRG66_05750, JRG66_06820.
(7) Uroporphyrinogen III <=> Coproporphyrinogen III. Uroporphyrinogen III <=> Coproporphyrinogen III + 4 CO2 (R03197, EC 4.1.1.37). Catalysed by uroporphyrinogen decarboxylase: hemE (JRG66_06825).
(8) Coproporphyrinogen III <=> Protoporphyrinogen IX. Coproporphyrinogen III + Oxygen <=> Protoporphyrinogen IX + 2 CO2 + 2 H2O (R03220, EC 1.3.3.3). Catalysed by coproporphyrinogen III oxidase: hemF (JRG66_06830). Alternatively: Coproporphyrinogen III + 2 S-Adenosyl-L-methionine <=> Protoporphyrinogen IX + 2 CO2 + 2 L-Methionine + 2 5'-Deoxyadenosine (R06895, EC 1.3.98.3). Catalysed by oxygen-independent coproporphyrinogen III oxidase: hemN (JRG66_09255).
(9) Protoporphyrinogen IX <=> Protoporphyrin. Protoporphyrinogen IX + 3 Quinone <=> Protoporphyrin + 3 Hydroquinone (R09489, EC 1.3.5.3). Catalysed by menaquinone-dependent protoporphyrinogen oxidase: hemG (JRG66_11380).
(10) Protoporphyrin <=> Heme. Protoporphyrin + Fe2+ <=> Heme + 2 H+ (R00310, EC 4.98.1.1). Catalysed by protoporphyrin/coproporphyrin ferrochelatase: hemH (JRG66_06800).

[Valine/isoleucine biosynthesis, pyruvate => valine / 2-oxobutanoate => isoleucine (module M00019, complete in this genome)]
(1) Pyruvate <=> (S)-2-Acetolactate. (S)-2-Acetolactate + CO2 <=> 2 Pyruvate (R00226, EC 2.2.1.6). Catalysed by acetolactate synthase I/II/III large subunit: ilvB (JRG66_01455); acetolactate synthase I/III small subunit: ilvN (JRG66_01450).
(2) (S)-2-Acetolactate <=> 3-Hydroxy-3-methyl-2-oxobutanoic acid (R05071, EC 1.1.1.86). Catalysed by ketol-acid reductoisomerase: ilvC (JRG66_01445).
(3) 3-Hydroxy-3-methyl-2-oxobutanoic acid <=> (R)-2,3-Dihydroxy-3-methylbutanoate. (R)-2,3-Dihydroxy-3-methylbutanoate + NADP+ <=> 3-Hydroxy-3-methyl-2-oxobutanoic acid + NADPH + H+ (R04440, EC 1.1.1.86). Catalysed by ketol-acid reductoisomerase: ilvC.
Alternative to steps 2-3: (S)-2-Acetolactate => (R)-2,3-Dihydroxy-3-methylbutanoate. (R)-2,3-Dihydroxy-3-methylbutanoate + NADP+ <=> (S)-2-Acetolactate + NADPH + H+ (R04439, EC 1.1.1.86). Catalysed by ketol-acid reductoisomerase: ilvC.
(4) (R)-2,3-Dihydroxy-3-methylbutanoate <=> 3-Methyl-2-oxobutanoic acid. (R)-2,3-Dihydroxy-3-methylbutanoate <=> 3-Methyl-2-oxobutanoic acid + H2O (R04441, EC 4.2.1.9). Catalysed by dihydroxy-acid dehydratase: ilvD (JRG66_01460).
(5) 3-Methyl-2-oxobutanoic acid <=> L-Valine. L-Valine + 2-Oxoglutarate <=> 3-Methyl-2-oxobutanoic acid + L-Glutamate (R01214, EC 2.6.1.42). Catalysed by branched-chain amino acid aminotransferase: JRG66_02445, JRG66_11635.
(6) New starting compound: 2-Oxobutanoate <=> (S)-2-Aceto-2-hydroxybutanoate. Pyruvate + 2-Oxobutanoate <=> (S)-2-Aceto-2-hydroxybutanoate + CO2 (R08648, EC 2.2.1.6). Catalysed by acetolactate synthase I/II/III large subunit: ilvB; acetolactate synthase I/III small subunit: ilvN.
(7) (S)-2-Aceto-2-hydroxybutanoate <=> (R)-3-Hydroxy-3-methyl-2-oxopentanoate (R05069, EC 1.1.1.86). Catalysed by ketol-acid reductoisomerase: ilvC.
(8) (R)-3-Hydroxy-3-methyl-2-oxopentanoate <=> (R)-2,3-Dihydroxy-3-methylpentanoate. (R)-2,3-Dihydroxy-3-methylpentanoate + NADP+ <=> (R)-3-Hydroxy-3-methyl-2-oxopentanoate + NADPH + H+ (R05068, EC 1.1.1.86). Catalysed by ketol-acid reductoisomerase: ilvC.
(9) (R)-2,3-Dihydroxy-3-methylpentanoate <=> (S)-3-Methyl-2-oxopentanoic acid. (R)-2,3-Dihydroxy-3-methylpentanoate <=> (S)-3-Methyl-2-oxopentanoic acid + H2O (R05070, EC 4.2.1.9). Catalysed by dihydroxy-acid dehydratase: ilvD.
(10) (S)-3-Methyl-2-oxopentanoic acid <=> L-Isoleucine. L-Isoleucine + 2-Oxoglutarate <=> (S)-3-Methyl-2-oxopentanoic acid + L-Glutamate (R02199, EC 2.6.1.42). Catalysed by branched-chain amino acid aminotransferase: JRG66_02445, JRG66_11635.

[Histidine biosynthesis, PRPP => histidine (module M00026, complete in this genome)]
(1) 5-Phospho-alpha-D-ribose 1-diphosphate <=> 1-(5-Phospho-D-ribosyl)-ATP. 1-(5-Phospho-D-ribosyl)-ATP + Diphosphate <=> ATP + 5-Phospho-alpha-D-ribose 1-diphosphate (R01071, EC 2.4.2.17). Catalysed by ATP phosphoribosyltransferase: JRG66_13830.
(2) 1-(5-Phospho-D-ribosyl)-ATP <=> Phosphoribosyl-AMP. 1-(5-Phospho-D-ribosyl)-ATP + H2O <=> Phosphoribosyl-AMP + Diphosphate (R04035, EC 3.6.1.31). Catalysed by phosphoribosyl-AMP cyclohydrolase / phosphoribosyl-ATP pyrophosphohydrolase: JRG66_13870.
(3) Phosphoribosyl-AMP <=> 5-(5-Phospho-D-ribosylaminoformimino)-1-(5-phosphoribosyl)-imidazole-4-carboxamide. Phosphoribosyl-AMP + H2O <=> 5-(5-Phospho-D-ribosylaminoformimino)-1-(5-phosphoribosyl)-imidazole-4-carboxamide (R04037, EC 3.5.4.19). Catalysed by phosphoribosyl-AMP cyclohydrolase / phosphoribosyl-ATP pyrophosphohydrolase: JRG66_13870.
(4) 5-(5-Phospho-D-ribosylaminoformimino)-1-(5-phosphoribosyl)-imidazole-4-carboxamide <=> N-(5'-Phospho-D-1'-ribulosylformimino)-5-amino-1-(5''-phospho-D-ribosyl)-4-imidazolecarboxamide (R04640, EC 5.3.1.16). Catalysed by phosphoribosylformimino-5-aminoimidazole carboxamide ribotide isomerase: hisA (JRG66_13860).
(5) N-(5'-Phospho-D-1'-ribulosylformimino)-5-amino-1-(5''-phospho-D-ribosyl)-4-imidazolecarboxamide <=> D-erythro-1-(Imidazol-4-yl)glycerol 3-phosphate. N-(5'-Phospho-D-1'-ribulosylformimino)-5-amino-1-(5''-phospho-D-ribosyl)-4-imidazolecarboxamide + L-Glutamine <=> D-erythro-1-(Imidazol-4-yl)glycerol 3-phosphate + 1-(5'-Phosphoribosyl)-5-amino-4-imidazolecarboxamide + L-Glutamate (R04558, EC 4.3.2.10). Catalysed by imidazole glycerol-phosphate synthase subunit HisF: hisF (JRG66_13865); imidazole glycerol-phosphate synthase subunit HisH: hisH (JRG66_13850).
(6) D-erythro-1-(Imidazol-4-yl)glycerol 3-phosphate <=> 3-(Imidazol-4-yl)-2-oxopropyl phosphate. D-erythro-1-(Imidazol-4-yl)glycerol 3-phosphate <=> 3-(Imidazol-4-yl)-2-oxopropyl phosphate + H2O (R03457, EC 4.2.1.19). Catalysed by imidazoleglycerol-phosphate dehydratase / histidinol-phosphatase: hisB (JRG66_13845).
(7) 3-(Imidazol-4-yl)-2-oxopropyl phosphate <=> L-Histidinol phosphate. L-Histidinol phosphate + 2-Oxoglutarate <=> 3-(Imidazol-4-yl)-2-oxopropyl phosphate + L-Glutamate (R03243, EC 2.6.1.9). Catalysed by histidinol-phosphate aminotransferase: hisC (JRG66_13840).
(8) L-Histidinol phosphate <=> L-Histidinol. L-Histidinol phosphate + H2O <=> L-Histidinol + Orthophosphate (R03013, EC 3.1.3.15). Catalysed by imidazoleglycerol-phosphate dehydratase / histidinol-phosphatase: hisB.
(9) L-Histidinol <=> L-Histidinal. L-Histidinol + NAD+ <=> L-Histidinal + NADH + H+ (R03012, EC 1.1.1.23). Catalysed by histidinol dehydrogenase: hisD (JRG66_13835).
(10) L-Histidinal <=> L-Histidine. L-Histidinal + H2O + NAD+ <=> L-Histidine + NADH + H+ (R01163, EC 1.1.1.23). Catalysed by histidinol dehydrogenase: hisD.

[Lysine biosynthesis, DAP aminotransferase pathway, aspartate => lysine (module M00527, complete in this genome)]
(1) L-Aspartate <=> 4-Phospho-L-aspartate. ATP + L-Aspartate <=> ADP + 4-Phospho-L-aspartate (R00480, EC 2.7.2.4). Catalysed by aspartate kinase: JRG66_06385, JRG66_14540; bifunctional aspartokinase / homoserine dehydrogenase 1: JRG66_04600, thrA (JRG66_09375).
(2) 4-Phospho-L-aspartate <=> L-Aspartate 4-semialdehyde. L-Aspartate 4-semialdehyde + Orthophosphate + NADP+ <=> 4-Phospho-L-aspartate + NADPH + H+ (R02291, EC 1.2.1.11). Catalysed by aspartate-semialdehyde dehydrogenase: JRG66_07785.
(3) L-Aspartate 4-semialdehyde <=> (2S,4S)-4-Hydroxy-2,3,4,5-tetrahydrodipicolinate. L-Aspartate 4-semialdehyde + Pyruvate <=> (2S,4S)-4-Hydroxy-2,3,4,5-tetrahydrodipicolinate + H2O (R10147, EC 4.3.3.7). Catalysed by 4-hydroxy-tetrahydrodipicolinate synthase: JRG66_15405.
(4) (2S,4S)-4-Hydroxy-2,3,4,5-tetrahydrodipicolinate <=> 2,3,4,5-Tetrahydrodipicolinate. 2,3,4,5-Tetrahydrodipicolinate + NAD+ + H2O <=> (2S,4S)-4-Hydroxy-2,3,4,5-tetrahydrodipicolinate + NADH + H+ (R04198, EC 1.17.1.8). Catalysed by 4-hydroxy-tetrahydrodipicolinate reductase: dapB (JRG66_12270). Alternatively: 2,3,4,5-Tetrahydrodipicolinate + NADP+ + H2O <=> (2S,4S)-4-Hydroxy-2,3,4,5-tetrahydrodipicolinate + NADPH + H+ (R04199, EC 1.17.1.8). Catalysed by 4-hydroxy-tetrahydrodipicolinate reductase: dapB.
(5) 2,3,4,5-Tetrahydrodipicolinate <=> LL-2,6-Diaminoheptanedioate. LL-2,6-Diaminoheptanedioate + 2-Oxoglutarate <=> 2,3,4,5-Tetrahydrodipicolinate + L-Glutamate + H2O (R07613, EC 2.6.1.83). Catalysed by LL-diaminopimelate aminotransferase: JRG66_04530.
(6) LL-2,6-Diaminoheptanedioate <=> meso-2,6-Diaminoheptanedioate (R02735, EC 5.1.1.7). Catalysed by diaminopimelate epimerase: JRG66_00035.
(7) meso-2,6-Diaminoheptanedioate <=> L-Lysine. meso-2,6-Diaminoheptanedioate <=> L-Lysine + CO2 (R00451, EC 4.1.1.20). Catalysed by diaminopimelate decarboxylase: lysA (JRG66_12670).

[Tryptophan biosynthesis, chorismate => tryptophan (module M00023, complete in this genome)]
(1) Chorismate <=> Anthranilate. Chorismate + Ammonia <=> Anthranilate + Pyruvate + H2O (R00985, EC 4.1.3.27). Catalysed by anthranilate synthase component I: JRG66_10675; anthranilate synthase component II: JRG66_10670. Alternatively: Chorismate + L-Glutamine <=> Anthranilate + Pyruvate + L-Glutamate (R00986, EC 4.1.3.27). Catalysed by anthranilate synthase component I: JRG66_10675; anthranilate synthase component II: JRG66_10670.
(2) Anthranilate <=> N-(5-Phospho-D-ribosyl)anthranilate. N-(5-Phospho-D-ribosyl)anthranilate + Diphosphate <=> Anthranilate + 5-Phospho-alpha-D-ribose 1-diphosphate (R01073, EC 2.4.2.18). Catalysed by anthranilate phosphoribosyltransferase: trpD (JRG66_10665).
(3) N-(5-Phospho-D-ribosyl)anthranilate <=> 1-(2-Carboxyphenylamino)-1-deoxy-D-ribulose 5-phosphate (R03509, EC 5.3.1.24). Catalysed by phosphoribosylanthranilate isomerase: JRG66_10655.
(4) 1-(2-Carboxyphenylamino)-1-deoxy-D-ribulose 5-phosphate <=> Indoleglycerol phosphate. 1-(2-Carboxyphenylamino)-1-deoxy-D-ribulose 5-phosphate <=> Indoleglycerol phosphate + CO2 + H2O (R03508, EC 4.1.1.48). Catalysed by indole-3-glycerol phosphate synthase: trpC (JRG66_10660).
(5) Indoleglycerol phosphate <=> L-Tryptophan. L-Serine + Indoleglycerol phosphate <=> L-Tryptophan + D-Glyceraldehyde 3-phosphate + H2O (R02722, EC 4.2.1.20). Catalysed by tryptophan synthase alpha chain: JRG66_10645; tryptophan synthase beta chain: trpB (JRG66_10650).

[Glyoxylate cycle (module M00012, complete in this genome)]
(1) Acetyl-CoA + Oxaloacetate <=> Citrate. Citrate + CoA <=> Acetyl-CoA + H2O + Oxaloacetate (R00351, EC 2.3.3.1). Catalysed by citrate synthase: JRG66_10185.
(2) Citrate <=> cis-Aconitate. Citrate <=> cis-Aconitate + H2O (R01325, EC 4.2.1.3). Catalysed by aconitate hydratase A / 2-methylisocitrate dehydratase: JRG66_03635.
(3) cis-Aconitate <=> Isocitrate. Isocitrate <=> cis-Aconitate + H2O (R01900, EC 4.2.1.3). Catalysed by aconitate hydratase A / 2-methylisocitrate dehydratase: JRG66_03635.
(4) Isocitrate <=> Glyoxylate. Isocitrate <=> Succinate + Glyoxylate (R00479, EC 4.1.3.1). Catalysed by isocitrate/methylisocitrate lyase: JRG66_01920.
(5) Acetyl-CoA + Glyoxylate <=> (S)-Malate. (S)-Malate + CoA <=> Acetyl-CoA + H2O + Glyoxylate (R00472, EC 2.3.3.9). Catalysed by malate synthase: aceB (JRG66_01925).
(6) (S)-Malate <=> Oxaloacetate. (S)-Malate + NAD+ <=> Oxaloacetate + NADH + H+ (R00342, EC 1.1.1.37). Catalysed by malate dehydrogenase: mdh (JRG66_10285).

[Threonine biosynthesis, aspartate => homoserine => threonine (module M00018, complete in this genome)]
(1) L-Aspartate <=> 4-Phospho-L-aspartate. Reaction R00480 (JRG66_06385, JRG66_14540, JRG66_04600, thrA), as in step 1 of module M00527.
(2) 4-Phospho-L-aspartate <=> L-Aspartate 4-semialdehyde. Reaction R02291 (JRG66_07785), as in step 2 of module M00527.
(3) L-Aspartate 4-semialdehyde <=> L-Homoserine. L-Homoserine + NAD+ <=> L-Aspartate 4-semialdehyde + NADH + H+ (R01773, EC 1.1.1.3). Catalysed by bifunctional aspartokinase / homoserine dehydrogenase 1: JRG66_04600, thrA. Alternatively: L-Homoserine + NADP+ <=> L-Aspartate 4-semialdehyde + NADPH + H+ (R01775, EC 1.1.1.3). Catalysed by bifunctional aspartokinase / homoserine dehydrogenase 1: JRG66_04600, thrA.
(4) L-Homoserine <=> O-Phospho-L-homoserine. ATP + L-Homoserine <=> ADP + O-Phospho-L-homoserine (R01771, EC 2.7.1.39). Catalysed by homoserine kinase: JRG66_09370.
(5) O-Phospho-L-homoserine <=> L-Threonine. O-Phospho-L-homoserine + H2O <=> L-Threonine + Orthophosphate (R01466, EC 4.2.3.1). Catalysed by threonine synthase: thrC (JRG66_09365).

[Leucine biosynthesis, 2-oxoisovalerate => 2-oxoisocaproate (module M00432, complete in this genome)]
(1) 3-Methyl-2-oxobutanoic acid + Acetyl-CoA <=> alpha-Isopropylmalate. alpha-Isopropylmalate + CoA <=> Acetyl-CoA + 3-Methyl-2-oxobutanoic acid + H2O (R01213, EC 2.3.3.13). Catalysed by 2-isopropylmalate synthase: JRG66_01420.
(2) alpha-Isopropylmalate <=> (2R,3S)-3-Isopropylmalate. alpha-Isopropylmalate <=> 2-Isopropylmaleate + H2O (R03968, EC 4.2.1.33). Catalysed by 3-isopropylmalate/(R)-2-methylmalate dehydratase large subunit: leuC (JRG66_01425); 3-isopropylmalate/(R)-2-methylmalate dehydratase small subunit: leuD (JRG66_01430). Then: (2R,3S)-3-Isopropylmalate <=> 2-Isopropylmaleate + H2O (R04001, EC 4.2.1.33). Catalysed by 3-isopropylmalate/(R)-2-methylmalate dehydratase large subunit: leuC; 3-isopropylmalate/(R)-2-methylmalate dehydratase small subunit: leuD.
(3) (2R,3S)-3-Isopropylmalate => 4-Methyl-2-oxopentanoate. (2R,3S)-3-Isopropylmalate + NAD+ <=> (2S)-2-Isopropyl-3-oxosuccinate + NADH + H+ (R04426, EC 1.1.1.85). Catalysed by 3-isopropylmalate dehydrogenase: leuB (JRG66_01435). Then: 4-Methyl-2-oxopentanoate + CO2 <=> (2S)-2-Isopropyl-3-oxosuccinate (R01652). Non-enzymatic.

[dTDP-L-Rha biosynthesis, Glc-1P => dTDP-L-Rha (module M00793, complete in this genome)]
(1) D-Glucose 1-phosphate <=> dTDP-glucose. dTTP + D-Glucose 1-phosphate <=> Diphosphate + dTDP-glucose (R02328, EC 2.7.7.24). Catalysed by glucose-1-phosphate thymidylyltransferase: JRG66_07025, rfbA (JRG66_07175).
(2) dTDP-glucose <=> dTDP-4-oxo-6-deoxy-D-glucose. dTDP-glucose <=> dTDP-4-oxo-6-deoxy-D-glucose + H2O (R06513, EC 4.2.1.46). Catalysed by dTDP-glucose 4,6-dehydratase: JRG66_07155, rfbB (JRG66_07180).
(3) dTDP-4-oxo-6-deoxy-D-glucose <=> dTDP-4-dehydro-beta-L-rhamnose (R06514, EC 5.1.3.13). Catalysed by dTDP-4-dehydrorhamnose 3,5-epimerase: rfbC (JRG66_07170).
(4) dTDP-4-dehydro-beta-L-rhamnose <=> dTDP-L-rhamnose. dTDP-L-rhamnose + NADP+ <=> dTDP-4-dehydro-beta-L-rhamnose + NADPH + H+ (R02777, EC 1.1.1.133). Catalysed by dTDP-4-dehydrorhamnose reductase: rfbD (JRG66_07165).

[C10-C20 isoprenoid biosynthesis, bacteria (module M00364, complete in this genome)]
(1) Dimethylallyl diphosphate + Isopentenyl diphosphate <=> Geranyl diphosphate. Dimethylallyl diphosphate + Isopentenyl diphosphate <=> Diphosphate + Geranyl diphosphate (R01658, EC 2.5.1.1). Catalysed by geranylgeranyl diphosphate synthase, type II: JRG66_08600.
(2) Geranyl diphosphate + Isopentenyl diphosphate <=> trans,trans-Farnesyl diphosphate. Geranyl diphosphate + Isopentenyl diphosphate <=> Diphosphate + trans,trans-Farnesyl diphosphate (R02003, EC 2.5.1.10). Catalysed by geranylgeranyl diphosphate synthase, type II: JRG66_08600.
(3) trans,trans-Farnesyl diphosphate + Isopentenyl diphosphate <=> Geranylgeranyl diphosphate. trans,trans-Farnesyl diphosphate + Isopentenyl diphosphate <=> Diphosphate + Geranylgeranyl diphosphate (R02061, EC 2.5.1.29). Catalysed by geranylgeranyl diphosphate synthase, type II: JRG66_08600.

[Riboflavin biosynthesis, plants and bacteria, GTP => riboflavin/FMN/FAD (module M00125, partly present)]
(1) GTP <=> 2,5-Diamino-6-(5-phospho-D-ribosylamino)pyrimidin-4(3H)-one. GTP + 4 H2O <=> Formate + 2,5-Diamino-6-(5-phospho-D-ribosylamino)pyrimidin-4(3H)-one + 2 Orthophosphate (R00425, EC 3.5.4.25). Catalysed by 3,4-dihydroxy 2-butanone 4-phosphate synthase / GTP cyclohydrolase II: ribB (JRG66_00740).
(2) 2,5-Diamino-6-(5-phospho-D-ribosylamino)pyrimidin-4(3H)-one <=> 5-Amino-6-(5'-phosphoribosylamino)uracil. 2,5-Diamino-6-(5-phospho-D-ribosylamino)pyrimidin-4(3H)-one + H2O <=> 5-Amino-6-(5'-phosphoribosylamino)uracil + Ammonia (R03459, EC 3.5.4.26). Catalysed by diaminohydroxyphosphoribosylaminopyrimidine deaminase / 5-amino-6-(5-phosphoribosylamino)uracil reductase: ribD (JRG66_15465).
(3) 5-Amino-6-(5'-phosphoribosylamino)uracil <=> 5-Amino-6-(5'-phospho-D-ribitylamino)uracil. 5-Amino-6-(5'-phospho-D-ribitylamino)uracil + NADP+ <=> 5-Amino-6-(5'-phosphoribosylamino)uracil + NADPH + H+ (R03458, EC 1.1.1.193). Catalysed by diaminohydroxyphosphoribosylaminopyrimidine deaminase / 5-amino-6-(5-phosphoribosylamino)uracil reductase: ribD.
(4) 5-Amino-6-(5'-phospho-D-ribitylamino)uracil <=> 5-Amino-6-(1-D-ribitylamino)uracil. Reaction R07280.
(5) New starting compound: D-Ribulose 5-phosphate <=> L-3,4-Dihydroxybutan-2-one 4-phosphate. D-Ribulose 5-phosphate <=> L-3,4-Dihydroxybutan-2-one 4-phosphate + Formate (R07281, EC 4.1.99.12). Catalysed by 3,4-dihydroxy 2-butanone 4-phosphate synthase / GTP cyclohydrolase II: ribB.
(6) 5-Amino-6-(1-D-ribitylamino)uracil + L-3,4-Dihydroxybutan-2-one 4-phosphate <=> 6,7-Dimethyl-8-(D-ribityl)lumazine. 5-Amino-6-(1-D-ribitylamino)uracil + L-3,4-Dihydroxybutan-2-one 4-phosphate <=> 6,7-Dimethyl-8-(D-ribityl)lumazine + 2 H2O + Orthophosphate (R04457, EC 2.5.1.78). Catalysed by 6,7-dimethyl-8-ribityllumazine synthase: JRG66_12230.
(7) 6,7-Dimethyl-8-(D-ribityl)lumazine <=> Riboflavin. 2 6,7-Dimethyl-8-(D-ribityl)lumazine <=> Riboflavin + 5-Amino-6-(1-D-ribitylamino)uracil (R00066, EC 2.5.1.9). Catalysed by riboflavin synthase: JRG66_07725.
(8) Riboflavin <=> FMN. ATP + Riboflavin <=> ADP + FMN (R00549, EC 2.7.1.26). Catalysed by riboflavin kinase / FMN adenylyltransferase: JRG66_06465.
(9) FMN <=> FAD. ATP + FMN <=> Diphosphate + FAD (R00161, EC 2.7.7.2). Catalysed by riboflavin kinase / FMN adenylyltransferase: JRG66_06465.

[Menaquinone biosynthesis, chorismate (+ polyprenyl-PP) => menaquinol (module M00116, partly present)]
(1) Chorismate <=> Isochorismate (R01717, EC 5.4.4.2). Catalysed by isochorismate synthase: JRG66_01360.
(2) Isochorismate <=> 2-Succinyl-5-enolpyruvyl-6-hydroxy-3-cyclohexene-1-carboxylate. Isochorismate + 2-Oxoglutarate <=> 2-Succinyl-5-enolpyruvyl-6-hydroxy-3-cyclohexene-1-carboxylate + CO2 (R08165, EC 2.2.1.9). Catalysed by 2-succinyl-5-enolpyruvyl-6-hydroxy-3-cyclohexene-1-carboxylate synthase: menD (JRG66_01355).
(3) 2-Succinyl-5-enolpyruvyl-6-hydroxy-3-cyclohexene-1-carboxylate <=> (1R,6R)-6-Hydroxy-2-succinylcyclohexa-2,4-diene-1-carboxylate. Reaction R08166.
(4) (1R,6R)-6-Hydroxy-2-succinylcyclohexa-2,4-diene-1-carboxylate <=> 2-Succinylbenzoate. 2-Succinylbenzoate + H2O <=> (1R,6R)-6-Hydroxy-2-succinylcyclohexa-2,4-diene-1-carboxylate (R04031, EC 4.2.1.113). Catalysed by o-succinylbenzoate synthase: JRG66_13215.
(5) 2-Succinylbenzoate <=> 2-Succinylbenzoyl-CoA. ATP + 2-Succinylbenzoate + CoA <=> AMP + Diphosphate + 2-Succinylbenzoyl-CoA (R04030, EC 6.2.1.26). Catalysed by o-succinylbenzoate---CoA ligase: JRG66_13225.
(6) 2-Succinylbenzoyl-CoA <=> 1,4-Dihydroxy-2-naphthoyl-CoA. 2-Succinylbenzoyl-CoA <=> 1,4-Dihydroxy-2-naphthoyl-CoA + H2O (R07263, EC 4.1.3.36). Catalysed by naphthoate synthase: JRG66_01340.
(7) 1,4-Dihydroxy-2-naphthoyl-CoA <=> 1,4-Dihydroxy-2-naphthoate. 1,4-Dihydroxy-2-naphthoyl-CoA + H2O <=> 1,4-Dihydroxy-2-naphthoate + CoA (R07262, EC 3.1.2.28). Catalysed by 1,4-dihydroxy-2-naphthoyl-CoA hydrolase: JRG66_01365.
(8) 1,4-Dihydroxy-2-naphthoate + all-trans-Polyprenyl diphosphate <=> Demethylmenaquinol. all-trans-Polyprenyl diphosphate + 1,4-Dihydroxy-2-naphthoate <=> Demethylmenaquinol + Diphosphate + CO2 (R10757, EC 2.5.1.74). Catalysed by 1,4-dihydroxy-2-naphthoate polyprenyltransferase: menA (JRG66_13205).
(9) Demethylmenaquinol <=> Menaquinol. Demethylmenaquinol + S-Adenosyl-L-methionine <=> Menaquinol + S-Adenosyl-L-homocysteine (R09736, EC 2.1.1.163). Catalysed by demethylmenaquinone methyltransferase / 2-methoxy-6-polyprenyl-1,4-benzoquinol methylase: ubiE (JRG66_03285).

[Siroheme biosynthesis, glutamyl-tRNA => siroheme (module M00846, partly present)]
(1) L-Glutamyl-tRNA(Glu) <=> (S)-4-Amino-5-oxopentanoate. Reaction R04109 (hemA), as in step 2 of module M00121.
(2) (S)-4-Amino-5-oxopentanoate <=> 5-Aminolevulinate. Reaction R02272 (hemL), as in step 3 of module M00121.
(3) 5-Aminolevulinate <=> Porphobilinogen. Reaction R00036 (hemB), as in step 4 of module M00121.
(4) Porphobilinogen <=> Hydroxymethylbilane. Reaction R00084 (hemC), as in step 5 of module M00121.
(5) Hydroxymethylbilane <=> Uroporphyrinogen III. Reaction R03165 (JRG66_05750, JRG66_06820), as in step 6 of module M00121.
(6) Uroporphyrinogen III <=> Precorrin 2. 2 S-Adenosyl-L-methionine + Uroporphyrinogen III <=> 2 S-Adenosyl-L-homocysteine + Precorrin 2 (R03194, EC 2.1.1.107). Catalysed by uroporphyrin-III C-methyltransferase: cobA (JRG66_04570).
(7) Precorrin 2 <=> Sirohydrochlorin. Precorrin 2 + NAD+ <=> Sirohydrochlorin + NADH + H+ (R03947, EC 1.3.1.76). Catalysed by precorrin-2 dehydrogenase: JRG66_04565.
(8) Sirohydrochlorin <=> Siroheme. Reaction R02864.

[Shikimate pathway, phosphoenolpyruvate + erythrose-4P => chorismate (module M00022, partly present)]
(1) Phosphoenolpyruvate + D-Erythrose 4-phosphate <=> 2-Dehydro-3-deoxy-D-arabino-heptonate 7-phosphate. Reaction R01826.
(2) 2-Dehydro-3-deoxy-D-arabino-heptonate 7-phosphate <=> 3-Dehydroquinate. 2-Dehydro-3-deoxy-D-arabino-heptonate 7-phosphate <=> 3-Dehydroquinate + Orthophosphate (R03083, EC 4.2.3.4). Catalysed by 3-dehydroquinate synthase: JRG66_02540, aroB (JRG66_14260).
(3) 3-Dehydroquinate <=> 3-Dehydroshikimate. 3-Dehydroquinate <=> 3-Dehydroshikimate + H2O (R03084, EC 4.2.1.10). Catalysed by 3-dehydroquinate dehydratase II: aroQ (JRG66_02370).
(4) 3-Dehydroshikimate <=> Shikimate. Reaction R02413.
(5) Shikimate <=> Shikimate 3-phosphate. ATP + Shikimate <=> ADP + Shikimate 3-phosphate (R02412, EC 2.7.1.71). Catalysed by shikimate kinase: JRG66_03610.
(6) Shikimate 3-phosphate <=> 5-O-(1-Carboxyvinyl)-3-phosphoshikimate. Phosphoenolpyruvate + Shikimate 3-phosphate <=> Orthophosphate + 5-O-(1-Carboxyvinyl)-3-phosphoshikimate (R03460, EC 2.5.1.19). Catalysed by 3-phosphoshikimate 1-carboxyvinyltransferase: JRG66_04485.
(7) 5-O-(1-Carboxyvinyl)-3-phosphoshikimate <=> Chorismate. 5-O-(1-Carboxyvinyl)-3-phosphoshikimate <=> Chorismate + Orthophosphate (R01714, EC 4.2.3.5). Catalysed by chorismate synthase: aroC (JRG66_14790).

[Pantothenate biosynthesis, valine/L-aspartate => pantothenate (module M00119, partly present)]
(1) L-Valine <=> 3-Methyl-2-oxobutanoic acid. Reaction R01214 (JRG66_02445, JRG66_11635), as in step 5 of module M00019.
(2) 3-Methyl-2-oxobutanoic acid <=> 2-Dehydropantoate. 5,10-Methylenetetrahydrofolate + 3-Methyl-2-oxobutanoic acid + H2O <=> Tetrahydrofolate + 2-Dehydropantoate (R01226, EC 2.1.2.11). Catalysed by 3-methyl-2-oxobutanoate hydroxymethyltransferase: panB (JRG66_01400).
(3) 2-Dehydropantoate <=> (R)-Pantoate. Reaction R02472.
(4) New starting compound: L-Aspartate <=> beta-Alanine. L-Aspartate <=> beta-Alanine + CO2 (R00489, EC 4.1.1.11). Catalysed by aspartate 1-decarboxylase: JRG66_06100.
(5) (R)-Pantoate + beta-Alanine <=> Pantothenate. ATP + (R)-Pantoate + beta-Alanine <=> AMP + Diphosphate + Pantothenate (R02473, EC 6.3.2.1). Catalysed by pantoate--beta-alanine ligase: JRG66_06095.

[C5 isoprenoid biosynthesis, mevalonate pathway (module M00095, partly present)]
(1) Acetyl-CoA <=> Acetoacetyl-CoA. 2 Acetyl-CoA <=> CoA + Acetoacetyl-CoA (R00238, EC 2.3.1.16, 2.3.1.9). Catalysed by acetyl-CoA C-acetyltransferase: JRG66_13895; acetyl-CoA acyltransferase: JRG66_10830.
(2) Acetoacetyl-CoA + Acetyl-CoA <=> (S)-3-Hydroxy-3-methylglutaryl-CoA. Reaction R01978.
(3) (S)-3-Hydroxy-3-methylglutaryl-CoA <=> (R)-Mevalonate. Reaction R02082.
(4) (R)-Mevalonate <=> (R)-5-Phosphomevalonate. ATP + (R)-Mevalonate <=> ADP + (R)-5-Phosphomevalonate (R02245, EC 2.7.1.36). Catalysed by mevalonate kinase: JRG66_09200.
(5) (R)-5-Phosphomevalonate <=> (R)-5-Diphosphomevalonate. Reaction R03245.
(6) (R)-5-Diphosphomevalonate <=> Isopentenyl diphosphate. ATP + (R)-5-Diphosphomevalonate <=> ADP + Orthophosphate + Isopentenyl diphosphate + CO2 (R01121, EC 4.1.1.33). Catalysed by diphosphomevalonate decarboxylase: JRG66_09205.
(7) Isopentenyl diphosphate <=> Dimethylallyl diphosphate (R01123, EC 5.3.3.2). Catalysed by isopentenyl-diphosphate Delta-isomerase: idi (JRG66_03710).

[Trehalose biosynthesis, D-glucose-1P => trehalose (module M00565, partly present)]
(1) D-Glucose 1-phosphate <=> ADP-glucose. Reaction R00948.
(2) ADP-glucose <=> Amylose. ADP-glucose + Amylose <=> ADP + Amylose (R02421, EC 2.4.1.21). Catalysed by starch synthase: JRG66_06090, JRG66_15140.
(3) Amylose <=> Starch (R02110, EC 2.4.1.18). Catalysed by 1,4-alpha-glucan branching enzyme: glgB (JRG66_14110).
(4) Starch <=> Maltodextrin. Reaction R11261.
(5) Maltodextrin <=> 1-alpha-D-[(1->4)-alpha-D-Glucosyl](n-1)-alpha-D-glucopyranoside (R01824, EC 5.4.99.15). Catalysed by (1->4)-alpha-D-glucan 1-alpha-D-glucosylmutase: treY (JRG66_14135).
(6) 1-alpha-D-[(1->4)-alpha-D-Glucosyl](n-1)-alpha-D-glucopyranoside <=> alpha,alpha-Trehalose. 1-alpha-D-[(1->4)-alpha-D-Glucosyl](n-1)-alpha-D-glucopyranoside + H2O <=> alpha,alpha-Trehalose + Maltodextrin (R11256, EC 3.2.1.141). Catalysed by maltooligosyltrehalose trehalohydrolase: treZ (JRG66_14125).

[Ornithine-ammonia cycle (module M00978, partly present)]
(1) Ammonia <=> L-Glutamine. ATP + L-Glutamate + Ammonia <=> ADP + Orthophosphate + L-Glutamine (R00253, EC 6.3.1.2). Catalysed by glutamine synthetase: JRG66_11505.
(2) L-Glutamine <=> Carbamoyl phosphate. 2 ATP + L-Glutamine + HCO3- + H2O <=> 2 ADP + Orthophosphate + L-Glutamate + Carbamoyl phosphate (R00575, EC 6.3.5.5). Catalysed by carbamoyl-phosphate synthase large subunit: carB (JRG66_11190); carbamoyl-phosphate synthase small subunit: carA (JRG66_10175).
(3) Carbamoyl phosphate <=> L-Citrulline. Reaction R01398.
(4) L-Citrulline <=> N-(L-Arginino)succinate. ATP + L-Citrulline + L-Aspartate <=> AMP + Diphosphate + N-(L-Arginino)succinate (R01954, EC 6.3.4.5). Catalysed by argininosuccinate synthase: JRG66_01500.
(5) N-(L-Arginino)succinate <=> L-Arginine. N-(L-Arginino)succinate <=> Fumarate + L-Arginine (R01086, EC 4.3.2.1). Catalysed by argininosuccinate lyase: argH (JRG66_01465).
(6) L-Arginine <=> CO2 + Ammonia. Reaction R13308.

[Phenylalanine biosynthesis, chorismate => phenylpyruvate => phenylalanine (module M00024, partly present)]
(1) Chorismate <=> Prephenate (R01715, EC 5.4.99.5). Catalysed by chorismate mutase: JRG66_04520.
(2) Prephenate <=> Phenylpyruvate. Prephenate <=> Phenylpyruvate + H2O + CO2 (R01373, EC 4.2.1.51). Catalysed by prephenate dehydratase: JRG66_04535.
(3) Phenylpyruvate <=> L-Phenylalanine. L-Phenylalanine + 2-Oxoglutarate <=> Phenylpyruvate + L-Glutamate (R00694, EC 2.6.1.1, 2.6.1.9). Catalysed by aspartate aminotransferase: JRG66_03270, JRG66_10530; histidinol-phosphate aminotransferase: hisC.

[Zeaxanthin biosynthesis, lycopene => beta-carotene => zeaxanthin (module M01045, partly present)]
(1) Lycopene <=> gamma-Carotene. Reaction R05341.
(2) gamma-Carotene <=> beta-Carotene. Reaction R03824.
(3) beta-Carotene <=> beta-Cryptoxanthin. beta-Carotene + 2 Reduced ferredoxin + H+ + Oxygen <=> beta-Cryptoxanthin + 2 Oxidized ferredoxin + H2O (R07558, EC 1.14.15.24). Catalysed by beta-carotene 3-hydroxylase: JRG66_03450.
(4) beta-Cryptoxanthin <=> Zeaxanthin. beta-Cryptoxanthin + 2 Reduced ferredoxin + H+ + Oxygen <=> Zeaxanthin + 2 Oxidized ferredoxin + H2O (R07559, EC 1.14.15.24). Catalysed by beta-carotene 3-hydroxylase: JRG66_03450.

[Further reactions]
3-Oxo-OPC8-CoA <=> OPC6-CoA. OPC6-CoA + Acetyl-CoA <=> CoA + 3-Oxo-OPC8-CoA (R07891, EC 2.3.1.16). Catalysed by acetyl-CoA acyltransferase: JRG66_10830.
3-Oxo-OPC6-CoA <=> OPC4-CoA. OPC4-CoA + Acetyl-CoA <=> CoA + 3-Oxo-OPC6-CoA (R07895, EC 2.3.1.16). Catalysed by acetyl-CoA acyltransferase: JRG66_10830.
3-Oxo-OPC4-CoA <=> (+)-7-Isojasmonic acid CoA. (+)-7-Isojasmonic acid CoA + Acetyl-CoA <=> CoA + 3-Oxo-OPC4-CoA (R07899, EC 2.3.1.16). Catalysed by acetyl-CoA acyltransferase: JRG66_10830.
15-cis-Phytoene <=> all-trans-Phytofluene. 15-cis-Phytoene + Acceptor <=> all-trans-Phytofluene + Reduced acceptor (R09692, EC 1.3.99.28, 1.3.99.29, 1.3.99.31). Catalysed by phytoene desaturase: crtI (JRG66_03465).
all-trans-Phytofluene <=> all-trans-zeta-Carotene. all-trans-Phytofluene + Acceptor <=> all-trans-zeta-Carotene + Reduced acceptor (R04787, EC 1.3.99.28, 1.3.99.29, 1.3.99.31). Catalysed by phytoene desaturase: crtI.
all-trans-zeta-Carotene <=> all-trans-Neurosporene. all-trans-zeta-Carotene + Reduced acceptor + Oxygen <=> all-trans-Neurosporene + 2 H2O + Acceptor (R04798, EC 1.3.99.26, 1.3.99.28, 1.3.99.31). Catalysed by phytoene desaturase: crtI.
all-trans-Neurosporene <=> Lycopene. all-trans-Neurosporene + Reduced acceptor + Oxygen <=> Lycopene + Acceptor + 2 H2O (R04800, EC 1.3.99.26, 1.3.99.31). Catalysed by phytoene desaturase: crtI.
(S)-3-Hydroxy-3-methylglutaryl-CoA <=> (R)-Mevalonate. (R)-Mevalonate + CoA + 2 NAD+ <=> (S)-3-Hydroxy-3-methylglutaryl-CoA + 2 NADH + 2 H+ (R02081, EC 1.1.1.88). Catalysed by hydroxymethylglutaryl-CoA reductase: JRG66_09470.
Hydrogen peroxide <=> Oxygen. 2 Hydrogen peroxide <=> Oxygen + 2 H2O (R00009, EC 1.11.1.6). Catalysed by catalase: JRG66_14955.
Glyoxylate + L-Glutamate <=> 2-Oxoglutarate + Glycine. Glycine + 2-Oxoglutarate <=> Glyoxylate + L-Glutamate (R00372, EC 2.6.1.44). Catalysed by alanine-glyoxylate transaminase / serine-glyoxylate transaminase / serine-pyruvate transaminase: JRG66_01915.
Glycine <=> L-Serine. 5,10-Methylenetetrahydrofolate + Glycine + H2O <=> Tetrahydrofolate + L-Serine (R00945, EC 2.1.2.1). Catalysed by glycine hydroxymethyltransferase: JRG66_15245.
L-Serine + Glyoxylate <=> Hydroxypyruvate + Glycine (R00588, EC 2.6.1.45). Catalysed by alanine-glyoxylate transaminase / serine-glyoxylate transaminase / serine-pyruvate transaminase: JRG66_01915.
Glycine <=> Ammonia. Glycine + Tetrahydrofolate + NAD+ <=> 5,10-Methylenetetrahydrofolate + Ammonia + CO2 + NADH + H+ (R01221, EC 1.4.1.27). Catalysed by glycine cleavage system P protein (glycine dehydrogenase): gcvP (JRG66_09870); dihydrolipoyl dehydrogenase: lpdA (JRG66_00670), lpdA (JRG66_02350); glycine cleavage system T protein (aminomethyltransferase): gcvT (JRG66_11985); glycine cleavage system H protein: gcvH (JRG66_05345).
2-Methoxy-6-all-trans-polyprenyl-1,4-benzoquinol <=> 5-Methoxy-2-methyl-3-(all-trans-polyprenyl)benzene-1,4-diol. S-Adenosyl-L-methionine + 2-Methoxy-6-all-trans-polyprenyl-1,4-benzoquinol <=> S-Adenosyl-L-homocysteine + 5-Methoxy-2-methyl-3-(all-trans-polyprenyl)benzene-1,4-diol (R09737, EC 2.1.1.201). Catalysed by demethylmenaquinone methyltransferase / 2-methoxy-6-polyprenyl-1,4-benzoquinol methylase: ubiE.
D-Fructose 6-phosphate <=> D-Mannose 6-phosphate. D-Mannose 6-phosphate <=> D-Fructose 6-phosphate (R00772, EC 5.3.1.8). Catalysed by mannose-6-phosphate isomerase: JRG66_10855.
D-Mannose 6-phosphate <=> D-Mannose 1-phosphate (R01818, EC 5.4.2.8). Catalysed by phosphomannomutase: glmM (JRG66_01270).
D-Mannose 1-phosphate <=> GDP-mannose. GTP + D-Mannose 1-phosphate <=> Diphosphate + GDP-mannose (R00885, EC 2.7.7.13). Catalysed by mannose-1-phosphate guanylyltransferase: JRG66_09830.
D-Glyceraldehyde 3-phosphate + Pyruvate <=> 1-Deoxy-D-xylulose 5-phosphate. Pyruvate + D-Glyceraldehyde 3-phosphate <=> 1-Deoxy-D-xylulose 5-phosphate + CO2 (R05636, EC 2.2.1.7). Catalysed by 1-deoxy-D-xylulose-5-phosphate synthase: JRG66_06570.
Indoleglycerol phosphate <=> Indole. Indoleglycerol phosphate <=> Indole + D-Glyceraldehyde 3-phosphate (R02340, EC 4.2.1.20). Catalysed by tryptophan synthase alpha chain: JRG66_10645; tryptophan synthase beta chain: trpB.
L-Methionine <=> S-Adenosyl-L-methionine. Orthophosphate + Diphosphate + S-Adenosyl-L-methionine <=> ATP + L-Methionine + H2O (R00177, EC 2.5.1.6). Catalysed by S-adenosylmethionine synthetase: JRG66_04620.
L-Serine <=> O-Acetyl-L-serine. L-Serine + Acetyl-CoA <=> O-Acetyl-L-serine + CoA (R00586, EC 2.3.1.30). Catalysed by serine O-acetyltransferase: JRG66_13990.
